AGORA 1.03 Bacillus atrophaeus ATCC 49822-1: Aminosugar metabolism
Organism: Bacillus atrophaeus ATCC 49822-1
14 reactions and 22 genes.

- N-acetyl-D-glucosamine 6-phosphate(2-) ⇌ N-Acetyl-D-glucosamine 1-phosphate in the cytosol. Phosphoacetylglucosamine Mutase (EC 5.4.2.3), encoded by g.3133.peg.50.
- N-Acetyl-D-glucosamine 1-phosphate + H+ + UTP → Diphosphate + UDP-N-acetyl-alpha-D-glucosamine(2-) in the cytosol. UDP-N-Acetylglucosamine Diphosphorylase (EC 2.7.7.23), encoded by 743710.3.peg.4137.
- UDP-N-acetyl-alpha-D-glucosamine(2-) ⇌ UDP-N-acetyl-D-mannosamine in the cytosol. UDP-N-acetylglucosamine 2-epimerase (EC 5.1.3.14), encoded by g.3133.peg.3969.
- UDP-N-acetyl-D-mannosamine + Undecaprenyl diphospho N-acetyl-glucosamine ⇌ N-Acetyl-beta-D-mannosaminyl-1,4-N-acetyl-D- glucosaminyldiphosphoundecaprenol + H+ + UDP in the cytosol. beta-1,4-N-acetylmannosaminyltransferase, encoded by g.3133.peg.2441 or g.3133.peg.3505 or g.3133.peg.2937.
- H2O + UDP-N-acetyl-alpha-D-glucosamine(2-) ⇌ N-acetyl-D-mannosamine + H+ + UDP in the cytosol. UDP-N-acetyl-D-glucosamine 2-epimerase (Hydrolysis) (EC 3.2.1.183, 5.1.3.14, 5.1.3.7), encoded by g.3133.peg.3969.
- N-acetyl-D-mannosamine + H2O + Phosphoenolpyruvate → N-acetylneuraminate + phosphate in the cytosol. N-acetylneuraminate synthase, encoded by g.3133.peg.4214.
- N-acetylneuraminate + CTP → CMP-N-acetyl-beta-neuraminate(2-) + Diphosphate in the cytosol. CMP Sialic Acid Synthase, encoded by g.3133.peg.4127.
- UDP-N-acetyl-alpha-D-glucosamine(2-) ⇌ UDP-N-acetyl-D-galactosamine(2-) in the cytosol. UDP-N-Acetylglucosamine 4-Epimerase (EC 5.1.3.2, 5.1.3.7), encoded by g.3133.peg.3340 or g.3133.peg.4061 or g.3133.peg.610 or g.3133.peg.3028 or g.3133.peg.2759.
- Phosphoenolpyruvate + UDP-N-acetyl-alpha-D-glucosamine(2-) ⇌ phosphate + UDP-N-acetyl-3-O-(1-carboxyvinyl)-D-glucosamine in the cytosol. UDP-N-acetylglucosamine 1-carboxyvinyltransferase (EC 2.5.1.7), encoded by g.3133.peg.4300 or g.3133.peg.4153.
- N-acetyl-D-glucosamine 6-phosphate(2-) + H2O → acetate + D-Glucosamine 6-phosphate in the cytosol. N-Acetylglucosamine-6-Phosphate Deacetylase (EC 3.5.1.25), encoded by g.3133.peg.3613.
- D-Glucosamine 6-phosphate + H2O → D-Fructose 6-phosphate + Ammonium in the cytosol. Glucosamine-6-Phosphate Deaminase (EC 3.5.99.6), encoded by g.3133.peg.2330 or g.3133.peg.3345.
- D-Fructose 6-phosphate + L-glutamine → D-Glucosamine 6-phosphate + L-glutamate(1-) in the cytosol. Glutamine-Fructose-6-Phosphate Transaminase (EC 2.6.1.16), encoded by 743710.3.peg.3627 or 743710.3.peg.3634.
- N,N-diacetylchitobiose + H2O ⇌ 2 N-acetyl-D-glucosamine in the cytosol. Hexosaminidase (EC 3.2.1.52), encoded by g.3133.peg.2878.
- CDPglucose → CDP-4-dehydro-6-deoxy-D-glucose + H2O in the cytosol. CDPglucose 4,6-hydro-lyase, encoded by g.3133.peg.101.